Transport, Extracellular in Yarrowia lipolytica CLIB122
Subsystem of Kavšček2015 - Genome-scale metabolic model of Yarrowia lipolytica (iMK735) (27410/group-assingment-team-10), a genome-scale metabolic model of Yarrowia lipolytica CLIB122. It holds 116 reactions and 95 genes.

- 5 Amino 4 oxopentanoate [extra_organism] + H [extra_organism] => 5 Amino 4 oxopentanoate [cytosol] + H [cytosol]. 5 Aminolevulinate transport in via proton symport, encoded by YALI0A19558g.
- 8 Amino 7 oxononanoate [extra_organism] + H [extra_organism] <=> 8 Amino 7 oxononanoate [cytosol] + H [cytosol]. 8 Amino 7 oxononanoate reversible transport via proton symport, no gene assigned.
- L Arabinitol [extra_organism] <=> L Arabinitol [cytosol]. L arabinitol transport via passive diffusion, no gene assigned.
- 4 Aminobutanoate [extra_organism] + H [extra_organism] => 4 Aminobutanoate [cytosol] + H [cytosol]. 4 aminobutyrate transport in via proton symport, encoded by YALI0D15422g or YALI0A19558g.
- Acetaldehyde [extra_organism] <=> Acetaldehyde [cytosol]. acetaldehyde reversible transport, no gene assigned.
- Acetate [extra_organism] + H [extra_organism] <=> Acetate [cytosol] + H [cytosol]. acetate reversible transport via proton symport, encoded by YALI0E04312g.
- Adenine [extra_organism] + H [extra_organism] => Adenine [cytosol] + H [cytosol]. adenine transport in via proton symport, encoded by YALI0F30569g or YALI0D07392g.
- Adenosine [extra_organism] + H [extra_organism] => Adenosine [cytosol] + H [cytosol]. adenosine transport in via proton symport, no gene assigned.
- L Alanine [extra_organism] + H [extra_organism] <=> L Alanine [cytosol] + H [cytosol]. L alanine reversible transport via proton symport, encoded by YALI0B16522g or YALI0C00451g or YALI0D15422g.
- Allantoin [extra_organism] => Allantoin [cytosol]. allantoin irreversible uniport, encoded by YALI0D05621g.
- Allantoate [extra_organism] => Allantoate [cytosol]. allantoate irreversible uniport, encoded by YALI0D13970g.
- S Adenosyl L methionine [extra_organism] + H [extra_organism] => S Adenosyl L methionine [cytosol] + H [cytosol]. S adenosyl L methionine transport in via proton symport, encoded by YALI0B16522g.
- D Arabinose [extra_organism] <=> D Arabinose [cytosol]. D arabinose reversible transport, no gene assigned.
- L Arabinose [extra_organism] <=> L Arabinose [cytosol]. L arabinoase extracellular transport, no gene assigned.
- L Arginine [extra_organism] + H [extra_organism] <=> L Arginine [cytosol] + H [cytosol]. L arganine reversible transport via proton symport, encoded by YALI0B16522g or YALI0B19338g or YALI0B19338g.
- L Asparagine [extra_organism] + H [extra_organism] <=> L Asparagine [cytosol] + H [cytosol]. L asparagine reversible transport via proton symport, encoded by YALI0B16522g or YALI0C00451g.
- L Aspartate [extra_organism] + H [extra_organism] <=> L Aspartate [cytosol] + H [cytosol]. L aspartate reversible transport via proton symport, encoded by YALI0B16522g or YALI0C00451g.
- ATP [cytosol] + H2O [cytosol] => ADP [cytosol] + Phosphate [cytosol] + H [extra_organism]. ATPase cytosolic (EC 3.6.3.6), encoded by YALI0B22066g.
- Biotin [extra_organism] + H [extra_organism] => Biotin [cytosol] + H [cytosol]. Biotin uptake, encoded by YALI0F13607g or YALI0A18183g.
- Choline [extra_organism] + H [extra_organism] => Choline [cytosol] + H [cytosol]. choline transport via proton symport, encoded by YALI0A18183g.
- Citrate [extra_organism] + H [extra_organism] <=> Citrate [cytosol] + H [cytosol]. citrate reversible transport via symport, no gene assigned.
- CO2 [extra_organism] <=> CO2 [cytosol]. CO2 transporter via diffusion, no gene assigned.
- L Carnitine [extra_organism] <=> L Carnitine [cytosol]. L carnitine reversible transport, encoded by YALI0C07678g.
- Cytosine [extra_organism] + H [extra_organism] => Cytosine [cytosol] + H [cytosol]. cytosine transport in via proton symport, encoded by YALI0F30569g or YALI0D07392g.
- L Cysteine [extra_organism] + H [extra_organism] <=> L Cysteine [cytosol] + H [cytosol]. L cysteine reversible transport via proton symport, encoded by YALI0B16522g.
- Cytidine [extra_organism] + H [extra_organism] => Cytidine [cytosol] + H [cytosol]. cytidine transport in via proton symport, no gene assigned.
- Deoxyadenosine [extra_organism] + H [extra_organism] => Deoxyadenosine [cytosol] + H [cytosol]. deoxyadenosine transport in via proton symport, no gene assigned.
- 7 8 Diaminononanoate [extra_organism] + H [extra_organism] <=> 7 8 Diaminononanoate [cytosol] + H [cytosol]. 7 8 Diaminononanoate reversible transport via proton symport, no gene assigned.
- Deoxycytidine [extra_organism] + H [extra_organism] => Deoxycytidine [cytosol] + H [cytosol]. deoxycytidine transport in via proton symport, no gene assigned.
- Deoxyguanosine [extra_organism] + H [extra_organism] => Deoxyguanosine [cytosol] + H [cytosol]. deoxyguanosine transport in via proton symport, no gene assigned.
- Deoxyinosine [extra_organism] + H [extra_organism] => Deoxyinosine [cytosol] + H [cytosol]. deoxyinosine transport in via proton symport, no gene assigned.
- dTTP [extra_organism] <=> dTTP [cytosol]. dTTP reversible uniport, no gene assigned.
- Deoxyuridine [extra_organism] + H [extra_organism] => Deoxyuridine [cytosol] + H [cytosol]. deoxyuridine transport in via proton symport, no gene assigned.
- Ergosterol [extra_organism] <=> Ergosterol [cytosol]. ergosterol reversible transport, encoded by YALI0F17996g.
- Ethanol [extra_organism] => Ethanol [cytosol]. ethanol reversible transport, no gene assigned.
- Formate [extra_organism] <=> Formate [cytosol]. formate transport via diffusion, no gene assigned.
- D Fructose [extra_organism] + H [extra_organism] => D Fructose [cytosol] + H [cytosol]. D fructose transport in via proton symport, encoded by YALI0D00132g or YALI0D01111g or YALI0D18876g or YALI0B01342g or YALI0E23287g or YALI0B00396g or YALI0A01958g or YALI0A08998g or YALI0F23903g or YALI0C16522g or YALI0C06424g or YALI0D00363g or YALI0F06776g or YALI0F19184g or YALI0E20427g or YALI0A14212g or YALI0F25553g or YALI0C04730g or YALI0F18084g or YALI0B06391g or YALI0B21230g or YALI0C08943g or YALI0B17138g.
- Fumarate [extra_organism] + H [extra_organism] <=> Fumarate [cytosol] + H [cytosol]. fumarate reversible transport via symport, no gene assigned.
- D Galactose [extra_organism] + H [extra_organism] => D Galactose [cytosol] + H [cytosol]. D galactose transport in via proton symport, encoded by YALI0D00132g or YALI0D01111g or YALI0D18876g or YALI0B01342g or YALI0E23287g or YALI0B00396g or YALI0A01958g or YALI0A08998g or YALI0F23903g or YALI0C16522g or YALI0C06424g or YALI0D00363g or YALI0F06776g or YALI0F19184g or YALI0E20427g or YALI0A14212g or YALI0F25553g or YALI0C04730g or YALI0F18084g or YALI0B06391g or YALI0B21230g or YALI0C08943g or YALI0B17138g.
- D Glucosamine 6 phosphate [extra_organism] <=> D Glucosamine 6 phosphate [cytosol]. D glucosamine 6 phosphate reversible uniport, no gene assigned.
- Glycolaldehyde [extra_organism] <=> Glycolaldehyde [cytosol]. Glycoaldehydye reversible transport, no gene assigned.
- D Glucose [extra_organism] => D Glucose [cytosol]. glucose transport uniport, encoded by YALI0D00132g or YALI0D01111g or YALI0D18876g or YALI0B01342g or YALI0E23287g or YALI0B00396g or YALI0A01958g or YALI0A08998g or YALI0F23903g or YALI0C16522g or YALI0C06424g or YALI0D00363g or YALI0F06776g or YALI0F19184g or YALI0E20427g or YALI0A14212g or YALI0F25553g or YALI0C04730g or YALI0F18084g or YALI0B06391g or YALI0B21230g or YALI0C08943g or YALI0B17138g.
- L Glutamine [extra_organism] + H [extra_organism] <=> L Glutamine [cytosol] + H [cytosol]. L glutamine reversible transport via proton symport, encoded by YALI0B16522g or YALI0C00451g.
- L Glutamate [extra_organism] + H [extra_organism] <=> L Glutamate [cytosol] + H [cytosol]. L glutamate transport via proton symport reversible, encoded by YALI0E20713g or YALI0C21626g or YALI0B16522g or YALI0C00451g.
- Glycerol [cytosol] <=> Glycerol [extra_organism]. glycerol transport via channel, encoded by YALI0F00462g.
- Glycine [extra_organism] + H [extra_organism] <=> Glycine [cytosol] + H [cytosol]. glycine reversible transport via proton symport, encoded by YALI0B16522g or YALI0C00451g or YALI0D15422g.
- Guanosine [extra_organism] + H [extra_organism] => Guanosine [cytosol] + H [cytosol]. guanosine transport in via proton symport, no gene assigned.
- Oxidized glutathione [extra_organism] => Oxidized glutathione [cytosol]. oxidized glutathione irreversible uniport, no gene assigned.
- Guanine [extra_organism] + H [extra_organism] <=> Guanine [cytosol] + H [cytosol]. guanine reversible transport via proton symport, encoded by YALI0F30569g or YALI0F30569g or YALI0D07392g.
- H2O [extra_organism] <=> H2O [cytosol]. H2O transport via diffusion, no gene assigned.
- Hexadecanoate n C160 [extra_organism] => Hexadecanoate n C160 [cytosol]. Hexadecanoate n C160 transport in via uniport, no gene assigned.
- Hexadecenoate n C161 [extra_organism] => Hexadecenoate n C161 [cytosol]. hexadecenoate n C161 transport in via uniport, no gene assigned.
- H [extra_organism] + L Histidine [extra_organism] <=> H [cytosol] + L Histidine [cytosol]. L histidine reversible transport via proton symport, encoded by YALI0B16522g.
- H [extra_organism] + Hypoxanthine [extra_organism] <=> H [cytosol] + Hypoxanthine [cytosol]. hypoxanthine reversible transport via proton symport, no gene assigned.
- H [extra_organism] + L Isoleucine [extra_organism] <=> H [cytosol] + L Isoleucine [cytosol]. L isoleucine reversible transport via proton symport, encoded by YALI0B16522g.
- H [extra_organism] + myo Inositol [extra_organism] => H [cytosol] + myo [cytosol]. inositol transport in via proton symport, encoded by YALI0F23903g.
- H [extra_organism] + Inosine [extra_organism] => H [cytosol] + Inosine [cytosol]. inosine transport in via proton symport, no gene assigned.
- H [extra_organism] + potassium [extra_organism] <=> H [cytosol] + potassium [cytosol]. potassium reversible transport via proton symport, no gene assigned.
- H [extra_organism] + L Leucine [extra_organism] <=> H [cytosol] + L Leucine [cytosol]. L leucine reversible transport via proton symport, encoded by YALI0B16522g or YALI0C00451g or YALI0D15422g.
- H [extra_organism] + L Lysine [extra_organism] <=> H [cytosol] + L Lysine [cytosol]. L lysine reversible transport via proton symport, encoded by YALI0B19338g or YALI0B16522g.
- H [extra_organism] + L Lactate [extra_organism] <=> H [cytosol] + L Lactate [cytosol]. L lactate reversible transport via proton symport, encoded by YALI0D24607g.
- H [extra_organism] + Maltose [extra_organism] => H [cytosol] + Maltose [cytosol]. maltose transport in via proton symport, encoded by YALI0A14212g.
- H [extra_organism] + L Malate [extra_organism] <=> H [cytosol] + L Malate [cytosol]. L malate reversible transport via proton symport, no gene assigned.
- 2 Oxoglutarate [cytosol] + L Malate [extra_organism] <=> L Malate [cytosol] + 2 Oxoglutarate [extra_organism]. alpha ketoglutaratemalate transporter, no gene assigned.
- 2 Oxoglutarate [extra_organism] + H [extra_organism] <=> 2 Oxoglutarate [cytosol] + H [cytosol]. 2 oxoglutarate reversible transport via symport, no gene assigned.
- H [extra_organism] + D Mannose [extra_organism] => H [cytosol] + D Mannose [cytosol]. D mannose transport in via proton symport, encoded by YALI0D00132g or YALI0D01111g or YALI0D18876g or YALI0B01342g or YALI0E23287g or YALI0B00396g or YALI0A01958g or YALI0A08998g or YALI0F23903g or YALI0C16522g or YALI0C06424g or YALI0D00363g or YALI0F06776g or YALI0F19184g or YALI0E20427g or YALI0A14212g or YALI0F25553g or YALI0C04730g or YALI0F18084g or YALI0B06391g or YALI0B21230g or YALI0C08943g or YALI0B17138g.
- H [extra_organism] + Melibiose [extra_organism] => H [cytosol] + Melibiose [cytosol]. melibiose transport in via symport, no gene assigned.
- H [extra_organism] + L Methionine [extra_organism] <=> H [cytosol] + L Methionine [cytosol]. L methionine reversible transport via proton symport, encoded by YALI0B16522g or YALI0F25795g.
- H [extra_organism] + S Methyl L methionine [extra_organism] => H [cytosol] + S Methyl L methionine [cytosol]. S methylmethionine permease, encoded by YALI0B16522g.
- Sodium [cytosol] + H [extra_organism] <=> H [cytosol] + Sodium [extra_organism]. sodium proton antiporter HNA is 11, encoded by YALI0C00759g.
- Ammonium [extra_organism] <=> Ammonium [cytosol]. ammonia reversible transport, encoded by YALI0E27203g or YALI0F12925g or YALI0C23298g or YALI0C23617g or YALI0A19228g or YALI0F16896g or YALI0A02244g or YALI0B13794g.
- H [extra_organism] + NMN [extra_organism] => H [cytosol] + NMN [cytosol]. nmntp, no gene assigned.
- O2 [extra_organism] <=> O2 [cytosol]. o2 transport diffusion, no gene assigned.
- octadecanoate n C180 [extra_organism] => octadecanoate n C180 [cytosol]. Octadecanoate n C180 transport in via uniport, no gene assigned.
- octadecenoate n C181 [extra_organism] => octadecenoate n C181 [cytosol]. Octadecenoate n C181 transport in via uniport, no gene assigned.
- octadecadienoate n C182 [extra_organism] => octadecadienoate n C182 [cytosol]. Octadecynoate n C182 transport in via uniport, no gene assigned.
- H [extra_organism] + Ornithine [extra_organism] <=> H [cytosol] + Ornithine [cytosol]. orntithine reversible transport in via proton symport, encoded by YALI0B16522g or YALI0B19338g.
- Adenosine 3 5 bisphosphate [extra_organism] <=> Adenosine 3 5 bisphosphate [cytosol]. PAP reversible uniport, no gene assigned.
- H [extra_organism] + peptide [extra_organism] => H [cytosol] + peptide [cytosol]. peptide transport in via proton symport, encoded by YALI0D19558g.
- H [extra_organism] + L Phenylalanine [extra_organism] <=> H [cytosol] + L Phenylalanine [cytosol]. L phenylalanine reversible transport via proton symport, encoded by YALI0B16522g.
- H [extra_organism] + Phosphate [extra_organism] <=> H [cytosol] + Phosphate [cytosol]. phosphate reversible transport via symport, encoded by YALI0A15125g or YALI0E31064g or YALI0E23859g or YALI0E31064g or YALI0E31064g or YALI0D08382g.
- H [extra_organism] + R Pantothenate [extra_organism] <=> H [cytosol] + R Pantothenate [cytosol]. Pantothenate reversible transport via proton symport, encoded by YALI0F06842g.
- H [extra_organism] + L Proline [extra_organism] <=> H [cytosol] + L Proline [cytosol]. L proline reversible transport via proton symport, encoded by YALI0B16522g or YALI0D15422g.
- H [extra_organism] + Putrescine [extra_organism] => H [cytosol] + Putrescine [cytosol]. putrescine transport in via proton symport, no gene assigned.
- H [extra_organism] + Pyruvate [extra_organism] => H [cytosol] + Pyruvate [cytosol]. pyruvate transport in via proton symport, encoded by YALI0D24607g.
- H [extra_organism] + Riboflavin [extra_organism] => H [cytosol] + Riboflavin [cytosol]. riboflavin transport in via proton symport, no gene assigned.
- H [extra_organism] + D Ribose [extra_organism] => H [cytosol] + D Ribose [cytosol]. ribose transport in via proton symporter, no gene assigned.
- D Sorbitol [extra_organism] <=> D Sorbitol [cytosol]. D sorbitol transport via passive diffusion, no gene assigned.
- L Sorbitol [extra_organism] <=> L Sorbitol [cytosol]. L sorbitol transport via passive diffusion, no gene assigned.
- H [extra_organism] + L Serine [extra_organism] <=> H [cytosol] + L Serine [cytosol]. L serine reversible transport via proton symport, encoded by YALI0E20713g or YALI0B16522g or YALI0C00451g.
- Sulfate [extra_organism] => Sulfate [cytosol]. sulfate irreversible uniport, encoded by YALI0B17930g or YALI0F23023g.
- H [extra_organism] + Spermidine [extra_organism] => H [cytosol] + Spermidine [cytosol]. spermidine transport in via proton symport, no gene assigned.
- Spermine [extra_organism] => Spermine [cytosol]. spermine irreversible uniport, encoded by YALI0A07447g or YALI0F03751g or YALI0C04477g or YALI0F07062g or YALI0E10483g or YALI0B17776g or YALI0D20834g or YALI0D17974g or YALI0F13981g or YALI0F29711g or YALI0A11605g or YALI0E27159g or YALI0C07722g or YALI0D24651g or YALI0A00528g or YALI0C10670g or YALI0F03795g or YALI0B08448g or YALI0D22000g or YALI0C00847g or YALI0B21142g or YALI0A17534g or YALI0D20064g or YALI0C17105g or YALI0E21241g or YALI0A18920g or YALI0A15576g or YALI0F13739g or YALI0F25597g or YALI0F08063g or YALI0F02959g or YALI0C04499g.
- L Sorbose [extra_organism] <=> L Sorbose [cytosol]. L sorbose reversible transport, no gene assigned.
- H [extra_organism] + Succinate [extra_organism] <=> H [cytosol] + Succinate [cytosol]. succinate transport via proton symport, no gene assigned.
- H [extra_organism] + Thymidine [extra_organism] => H [cytosol] + Thymidine [cytosol]. thymidine transport in via proton symport, no gene assigned.
- H [extra_organism] + Thiamin [extra_organism] => H [cytosol] + Thiamin [cytosol]. Thiamine transport in via proton symport, encoded by YALI0D05621g or YALI0D05621g.
- H [extra_organism] + L Threonine [extra_organism] <=> H [cytosol] + L Threonine [cytosol]. L threonine reversible transport via proton symport, encoded by YALI0B16522g.
- Thymine [cytosol] + H [extra_organism] <=> H [cytosol] + Thymine [extra_organism]. thymine reversible transport via proton antiport, no gene assigned.
- H [extra_organism] + Trehalose [extra_organism] => H [cytosol] + Trehalose [cytosol]. trehalose transport in via proton symporter, no gene assigned.
- H [extra_organism] + L Tryptophan [extra_organism] <=> H [cytosol] + L Tryptophan [cytosol]. L tryptophan reversible transport via proton symport, encoded by YALI0B16522g.
- tetradecanoate n C140 [extra_organism] => tetradecanoate n C140 [cytosol]. Tetradecanoate n C140 transport in via uniport, no gene assigned.
- H [extra_organism] + L Tyrosine [extra_organism] <=> H [cytosol] + L Tyrosine [cytosol]. L tyrosine reversible transport via proton symport, encoded by YALI0B16522g.
- H [extra_organism] + Uracil [extra_organism] => H [cytosol] + Uracil [cytosol]. uracil transport in via proton symport, encoded by YALI0D05621g.
- 2 H [extra_organism] + Urea [extra_organism] <=> 2 H [cytosol] + Urea [cytosol]. urea reversible transport via proton symport 2 H, encoded by YALI0B04202g.
- H [extra_organism] + Uridine [extra_organism] => H [cytosol] + Uridine [cytosol]. uridine transport in via proton symport, encoded by YALI0D05621g.
- H [extra_organism] + L Valine [extra_organism] <=> H [cytosol] + L Valine [cytosol]. L valine reversible transport via proton symport, encoded by YALI0B16522g.
- Xanthine [extra_organism] <=> Xanthine [cytosol]. xanthine reversible transport, no gene assigned.
- H [extra_organism] + Xanthosine [extra_organism] => H [cytosol] + Xanthosine [cytosol]. xanthosine transport in via proton symport, no gene assigned.
- Xylitol [extra_organism] <=> Xylitol [cytosol]. Xylitol transport via passive diffusion, no gene assigned.
- D Xylose [extra_organism] <=> D Xylose [cytosol]. D xylose reversible transport, no gene assigned.
- zymosterol [extra_organism] <=> zymosterol [cytosol]. zymosterol reversible transport, encoded by YALI0F17996g.
- Hexadecanoate n C160 [extra_organism] => Hexadecanoate n C160 [cytosol]. Hexanoate n C60 transport in via uniport YL, encoded by YALI0C20265g or YALIB02544g.
- butanoate [extra_organism] => butanoate [cytosol]. butanoate n C40 transport in via uniport YL, no gene assigned.
- alcane [extra_organism] <=> alcane [cytosol]. alcane transport YL, no gene assigned.
- Decanoate n C100 [extra_organism] => Decanoate n C100 [cytosol]. decanoate transport in via uniport, encoded by YALI0C20265g or YALIB02544g.